One subsystem of bin20.mdl (vicru93/Community-scale-metabolic-modelling-in-AD), a genome-scale metabolic model of an organism or community that the file does not name: 55 reactions and 61 genes.
The model file names no subsystems; reactions are grouped by the subsystem or pathway that their identifiers have in BiGG, VMH, KEGG or MetaCyc, so a group may be only a fragment of its pathway.

1. XTP pyrophosphohydrolase, EC 3.6.1.19, 3.6.1.-, 3.6.1.66
   H2O + XTP → PPi + 2 H+ + XMP  (cytosol)
   Genes: bin20.fa_assembly.RAST.CDS.262
   Rhea 28613, 28611; KEGG R02720; MetaNetX MNXR138659, MNXR102051

2. Xanthosine-5'-phosphate:L-glutamine amido-ligase (AMP-forming), EC 6.3.5.2
   H2O + ATP + L-Glutamine + XMP → PPi + AMP + L-Glutamate + 3 H+ + GMP  (cytosol)
   Genes: bin20.fa_assembly.RAST.CDS.1931 or bin20.fa_assembly.RAST.CDS.1931
   Rhea 11683, 11681; KEGG R01231; MetaNetX MNXR100384, MNXR138486

3. Guanosine 5'-monophosphate phosphohydrolase, EC 3.1.3.5
   H2O + GMP → Phosphate + Guanosine  (cytosol)
   Genes: (bin20.fa_assembly.RAST.CDS.776_mRNA and bin20.fa_assembly.RAST.CDS.776) or (bin20.fa_assembly.RAST.CDS.2888 and bin20.fa_assembly.RAST.CDS.2793 and bin20.fa_assembly.RAST.CDS.2188_mRNA and bin20.fa_assembly.RAST.CDS.2793_mRNA and bin20.fa_assembly.RAST.CDS.2188 and bin20.fa_assembly.RAST.CDS.2888_mRNA)
   Rhea 27715, 27717; KEGG R01227; MetaNetX MNXR100381

4. guanosine:phosphate alpha-D-ribosyltransferase, EC 2.4.2.1, 2.4.2.15
   Phosphate + Guanosine ⇌ Guanine + Ribose 1-phosphate  (cytosol)
   Genes: bin20.fa_assembly.RAST.CDS.1750_mRNA and bin20.fa_assembly.RAST.CDS.1750
   Rhea 13236; KEGG R02147; MetaNetX MNXR103345

5. GMP:diphosphate 5-phospho-alpha-D-ribosyltransferase, EC 2.4.2.7, 2.4.2.8, 2.4.2.22
   PRPP + Guanine → PPi + H+ + GMP  (cytosol)
   Genes: bin20.fa_assembly.RAST.CDS.1128 and bin20.fa_assembly.RAST.CDS.1128_mRNA
   Rhea 25427; KEGG R01229; MetaNetX MNXR100409

6. ATP:GMP phosphotransferase, EC 2.7.4.8
   ATP + H+ + GMP ⇌ ADP + GDP  (cytosol)
   Genes: bin20.fa_assembly.RAST.CDS.2096_mRNA and bin20.fa_assembly.RAST.CDS.2096
   Rhea 20783; KEGG R00332; MetaNetX MNXR100144

7. Deoxyguanosine:orthophosphate ribosyltransferase, EC 2.4.2.1, 2.4.2.4
   Phosphate + Deoxyguanosine ⇌ Guanine + deoxyribose-1-phosphate  (cytosol)
   Genes: bin20.fa_assembly.RAST.CDS.1750_mRNA and bin20.fa_assembly.RAST.CDS.1750
   Rhea 27741; KEGG R01969; MetaNetX MNXR138729, MNXR103346

8. Deoxyadenosine:orthophosphate ribosyltransferase, EC 2.4.2.1
   Phosphate + Deoxyadenosine ⇌ Adenine + deoxyribose-1-phosphate  (cytosol)
   Genes: bin20.fa_assembly.RAST.CDS.1750_mRNA and bin20.fa_assembly.RAST.CDS.1750
   Rhea 27745; KEGG R02557; MetaNetX MNXR138728, MNXR103344

9. Adenine aminohydrolase, EC 3.5.4.2
   H2O + H+ + Adenine → NH3 + HYXN  (cytosol)
   Genes: bin20.fa_assembly.RAST.CDS.3077_mRNA and bin20.fa_assembly.RAST.CDS.1548_mRNA and bin20.fa_assembly.RAST.CDS.3077 and bin20.fa_assembly.RAST.CDS.1548
   Rhea 23689, 23691; KEGG R01244; MetaNetX MNXR95443

10. IMP:diphosphate phospho-D-ribosyltransferase, EC 2.4.2.8
   PRPP + HYXN → PPi + H+ + IMP  (cytosol)
   Genes: bin20.fa_assembly.RAST.CDS.1128 and bin20.fa_assembly.RAST.CDS.1128_mRNA
   Rhea 17976, 17975; KEGG R01132; MetaNetX MNXR100752

11. IMP:L-aspartate ligase (GDP-forming), EC 6.3.4.4
   GTP + L-Aspartate + IMP → Phosphate + GDP + 2 H+ + Adenylosuccinate  (cytosol)
   Genes: bin20.fa_assembly.RAST.CDS.2054_mRNA and bin20.fa_assembly.RAST.CDS.2054
   Rhea 15754, 15756; KEGG R01135; MetaNetX MNXR95495, MNXR140004

12. N6-(1,2-dicarboxyethyl)AMP AMP-lyase (fumarate-forming), EC 4.3.2.2
   Adenylosuccinate ⇌ AMP + Fumarate  (cytosol)
   Genes: bin20.fa_assembly.RAST.CDS.1239 or bin20.fa_assembly.RAST.CDS.1239
   Rhea 16856; KEGG R01083; MetaNetX MNXR95493, MNXR140008

13. 1-(5'-Phosphoribosyl)-5-amino-4-(N-succinocarboxamide)-imidazole AMP-lyase, EC 4.3.2.2
   SAICAR ⇌ H+ + Fumarate + AICAR  (cytosol)
   Genes: bin20.fa_assembly.RAST.CDS.1239
   Rhea 23923; KEGG R04559; MetaNetX MNXR95494, MNXR108966

14. 10-Formyltetrahydrofolate:5'-phosphoribosyl-5-amino-4-imidazolecarboxamide formyltransferase, EC 2.1.2.3
   10-Formyltetrahydrofolate + AICAR ⇌ Tetrahydrofolate + FAICAR  (cytosol)
   Genes: bin20.fa_assembly.RAST.CDS.1950
   Rhea 22195; KEGG R04560; MetaNetX MNXR139287

15. 10-Formyltetrahydrofolate:5'-phosphoribosylglycinamide formyltransferase, EC 2.1.2.2
   10-Formyltetrahydrofolate + GAR ⇌ H+ + Tetrahydrofolate + N-Formyl-GAR  (cytosol)
   Genes: bin20.fa_assembly.RAST.CDS.2718_mRNA and bin20.fa_assembly.RAST.CDS.2718
   Rhea 15056; KEGG R04325; MetaNetX MNXR139268

16. 5'-Phosphoribosylformylglycinamide:L-glutamine amido-ligase (ADP-forming), EC 6.3.5.3
   H2O + ATP + L-Glutamine + N-Formyl-GAR → ADP + Phosphate + L-Glutamate + H+ + 5'-Phosphoribosylformylglycinamidine  (cytosol)
   Genes: bin20.fa_assembly.RAST.CDS.2661 and bin20.fa_assembly.RAST.CDS.1592_mRNA and bin20.fa_assembly.RAST.CDS.1591_mRNA and bin20.fa_assembly.RAST.CDS.2661_mRNA and bin20.fa_assembly.RAST.CDS.1591 and bin20.fa_assembly.RAST.CDS.1592
   Rhea 17132; KEGG R04463; MetaNetX MNXR139278, MNXR108904

17. 2-(Formamido)-N1-(5-phosphoribosyl)acetamidine cyclo-ligase (ADP-forming), EC 6.3.3.1
   ATP + 5'-Phosphoribosylformylglycinamidine → ADP + Phosphate + H+ + AIR  (cytosol)
   Genes: bin20.fa_assembly.RAST.CDS.1110_mRNA and bin20.fa_assembly.RAST.CDS.1110
   Rhea 23035, 23033; KEGG R04208; MetaNetX MNXR108734, MNXR139261

18. 5-amino-1-(5-phospho-D-ribosyl)imidazole:carbon-dioxide ligase (ADP-forming), EC 6.3.4.18
   ATP + H2CO3 + AIR → ADP + Phosphate + H+ + 5-phosphoribosyl-5-carboxyaminoimidazole  (cytosol)
   Genes: bin20.fa_assembly.RAST.CDS.838_mRNA and bin20.fa_assembly.RAST.CDS.838
   Rhea 19318, 19320; KEGG R07404; MetaNetX MNXR111053

19. 5-carboxyamino-1-(5-phospho-D-ribosyl)imidazole carboxymutase, EC 5.4.99.18
   5-phosphoribosyl-5-carboxyaminoimidazole ⇌ 5'-Phosphoribosyl-4-carboxy-5-aminoimidazole  (cytosol)
   Genes: bin20.fa_assembly.RAST.CDS.478 and bin20.fa_assembly.RAST.CDS.478_mRNA
   Rhea 13196, 13194; KEGG R07405; MetaNetX MNXR95645

20. 1-(5-Phosphoribosyl)-5-amino-4-carboxyimidazole:L-aspartate ligase (ADP-forming), EC 6.3.2.6
   ATP + L-Aspartate + 5'-Phosphoribosyl-4-carboxy-5-aminoimidazole → ADP + Phosphate + H+ + SAICAR  (cytosol)
   Genes: bin20.fa_assembly.RAST.CDS.873 and bin20.fa_assembly.RAST.CDS.873_mRNA
   Rhea 22631, 22629; KEGG R04591; MetaNetX MNXR103158, MNXR108987

21. IMP 1,2-hydrolase (decyclizing), EC 2.1.2.3, 3.5.4.10
   H2O + IMP ⇌ FAICAR  (cytosol)
   Genes: bin20.fa_assembly.RAST.CDS.1950
   Rhea 18448; KEGG R01127; MetaNetX MNXR100783

22. Inosine 5'-monophosphate phosphohydrolase, EC 3.1.3.99, 3.1.3.5
   H2O + IMP → Phosphate + Inosine  (cytosol)
   Genes: (bin20.fa_assembly.RAST.CDS.776_mRNA and bin20.fa_assembly.RAST.CDS.776) or (bin20.fa_assembly.RAST.CDS.2888 and bin20.fa_assembly.RAST.CDS.2793 and bin20.fa_assembly.RAST.CDS.2188_mRNA and bin20.fa_assembly.RAST.CDS.2793_mRNA and bin20.fa_assembly.RAST.CDS.2188 and bin20.fa_assembly.RAST.CDS.2888_mRNA)
   Rhea 27719, 27721; KEGG R01126; MetaNetX MNXR102030

23. inosine:phosphate alpha-D-ribosyltransferase, EC 2.4.2.1, 2.4.2.15
   Phosphate + Inosine ⇌ HYXN + Ribose 1-phosphate  (cytosol)
   Genes: bin20.fa_assembly.RAST.CDS.1750_mRNA and bin20.fa_assembly.RAST.CDS.1750
   Rhea 27649; KEGG R01863; MetaNetX MNXR103347

24. Deoxyinosine:orthophosphate ribosyltransferase, EC 2.4.2.1, 2.4.2.4
   Phosphate + Deoxyinosine ⇌ HYXN + deoxyribose-1-phosphate  (cytosol)
   Genes: bin20.fa_assembly.RAST.CDS.1750_mRNA and bin20.fa_assembly.RAST.CDS.1750
   Rhea 27753; KEGG R02748; MetaNetX MNXR138730, MNXR103348

25. Adenosine:phosphate alpha-D-ribosyltransferase, EC 2.4.2.1
   Phosphate + Adenosine ⇌ Adenine + Ribose 1-phosphate  (cytosol)
   Genes: bin20.fa_assembly.RAST.CDS.1750_mRNA and bin20.fa_assembly.RAST.CDS.1750
   Rhea 27645; KEGG R01561; MetaNetX MNXR103343

26. Xanthosine:orthophosphate ribosyltransferase, EC 2.4.2.1, 2.4.2.-
   Phosphate + Xanthosine ⇌ XAN + Ribose 1-phosphate  (cytosol)
   Genes: bin20.fa_assembly.RAST.CDS.1750_mRNA and bin20.fa_assembly.RAST.CDS.1750
   Rhea 27639, 27641; KEGG R02297; MetaNetX MNXR103349

27. IMP:NAD+ oxidoreductase, EC 1.1.1.205
   H2O + NAD + IMP ⇌ NADH + H+ + XMP  (cytosol)
   Genes: bin20.fa_assembly.RAST.CDS.218
   Rhea 11711; KEGG R01130; MetaNetX MNXR138530, MNXR100830

28. Xanthosine 5'-phosphate phosphohydrolase, EC 3.1.3.5
   H2O + XMP → Phosphate + Xanthosine  (cytosol)
   Genes: (bin20.fa_assembly.RAST.CDS.776_mRNA and bin20.fa_assembly.RAST.CDS.776) or (bin20.fa_assembly.RAST.CDS.2888 and bin20.fa_assembly.RAST.CDS.2793 and bin20.fa_assembly.RAST.CDS.2188_mRNA and bin20.fa_assembly.RAST.CDS.2793_mRNA and bin20.fa_assembly.RAST.CDS.2188 and bin20.fa_assembly.RAST.CDS.2888_mRNA)
   Rhea 28533, 28531; KEGG R02719; MetaNetX MNXR102029, MNXR138658

29. guanosine-3',5'-bis(diphosphate) 3'-diphosphohydrolase, EC 3.1.7.2
   H2O + Guanosine 3',5'-bis(diphosphate) → PPi + GDP  (cytosol)
   Genes: bin20.fa_assembly.RAST.CDS.125 and bin20.fa_assembly.RAST.CDS.1280
   Rhea 14256, 14254; KEGG R00336; MetaNetX MNXR103109

30. ATP:AMP phosphotransferase, EC 2.7.4.3
   ATP + AMP + H+ ⇌ 2 ADP  (cytosol)
   Genes: bin20.fa_assembly.RAST.CDS.1791_mRNA and bin20.fa_assembly.RAST.CDS.1791
   Rhea 12976; KEGG R00127; MetaNetX MNXR95450

31. 5-phosphoribosylamine:diphosphate phospho-alpha-D-ribosyltransferase (glutamate-amidating), EC 2.4.2.14
   H2O + L-Glutamine + PRPP → PPi + L-Glutamate + H+ + 5-Phosphoribosylamine  (cytosol)
   Genes: bin20.fa_assembly.RAST.CDS.649_mRNA and bin20.fa_assembly.RAST.CDS.649
   Rhea 14908; KEGG R01072; MetaNetX MNXR100287

32. 5-Phospho-D-ribosylamine:glycine ligase (ADP-forming), EC 6.3.4.13
   ATP + Glycine + 5-Phosphoribosylamine → ADP + Phosphate + H+ + GAR  (cytosol)
   Genes: bin20.fa_assembly.RAST.CDS.36_mRNA and bin20.fa_assembly.RAST.CDS.36
   Rhea 17456; KEGG R04144; MetaNetX MNXR103139

33. ATP:GDP phosphotransferase, EC 2.7.4.6
   ATP + GDP ⇌ ADP + GTP  (cytosol)
   Genes: bin20.fa_assembly.RAST.CDS.2390 and bin20.fa_assembly.RAST.CDS.2390_mRNA
   Rhea 27687, 27689; KEGG R00330; MetaNetX MNXR96119

34. Adenosine 5'-monophosphate phosphohydrolase, EC 3.1.3.5
   H2O + AMP → Phosphate + Adenosine  (cytosol)
   Genes: bin20.fa_assembly.RAST.CDS.776_mRNA and bin20.fa_assembly.RAST.CDS.776
   Rhea 29378, 29376; KEGG R00183; MetaNetX MNXR102037

35. ATP:adenosine 5'-phosphotransferase, EC 2.7.1.74, 2.7.1.20
   ATP + Adenosine → ADP + AMP + H+  (cytosol)
   Rhea 20825, 20827; KEGG R00185; MetaNetX MNXR95456

36. ATP:IDP phosphotransferase, EC 2.7.4.6
   ATP + IDP ⇌ ADP + ITP  (cytosol)
   Genes: bin20.fa_assembly.RAST.CDS.2390 and bin20.fa_assembly.RAST.CDS.2390_mRNA
   Rhea 30350; KEGG R00722; MetaNetX MNXR101941

37. Inosine 5'-triphosphate pyrophosphohydrolase, EC 3.6.1.19, 3.6.1.8, 3.6.1.-
   H2O + ITP → PPi + 2 H+ + IMP  (cytosol)
   Genes: bin20.fa_assembly.RAST.CDS.262
   Rhea 29400, 29402; KEGG R00720; MetaNetX MNXR102056

38. ATP:GTP 3'-diphosphotransferase, EC 2.7.6.5
   ATP + GTP → AMP + 2 H+ + Guanosine 5'-triphosphate,3'-diphosphate  (cytosol)
   Genes: bin20.fa_assembly.RAST.CDS.125 and bin20.fa_assembly.RAST.CDS.1280
   Rhea 22091, 22089; KEGG R00429; MetaNetX MNXR100457

39. ATP:dAMP phosphotransferase, EC 2.7.4.11, 2.7.4.3
   ATP + H+ + dAMP ⇌ ADP + dADP  (cytosol)
   Genes: bin20.fa_assembly.RAST.CDS.1791_mRNA and bin20.fa_assembly.RAST.CDS.1791
   Rhea 23103; KEGG R01547; MetaNetX MNXR96117

40. ATP:dADP phosphotransferase, EC 2.7.4.6
   ATP + dADP ⇌ ADP + dATP  (cytosol)
   Genes: bin20.fa_assembly.RAST.CDS.2390 and bin20.fa_assembly.RAST.CDS.2390_mRNA
   Rhea 27677, 27675; KEGG R01137; MetaNetX MNXR101940

41. GTP phosphohydrolase (vesicle-releasing), EC 3.6.5.1, 3.6.1.15, 3.6.5.4, 3.6.1.5, 3.6.5.2, 3.6.5.6, 3.6.5.5, 3.6.5.3
   H2O + GTP → Phosphate + GDP + H+  (cytosol)
   Genes: bin20.fa_assembly.RAST.CDS.1125_mRNA and bin20.fa_assembly.RAST.CDS.1125 and bin20.fa_assembly.RAST.CDS.2153_mRNA and bin20.fa_assembly.RAST.CDS.2153
   Rhea 19670, 19672; KEGG R00335; MetaNetX MNXR102043

42. 2'-Deoxyadenosine 5'-monophosphate phosphohydrolase, EC 3.1.3.5
   H2O + dAMP → Phosphate + Deoxyadenosine  (cytosol)
   Genes: (bin20.fa_assembly.RAST.CDS.776_mRNA and bin20.fa_assembly.RAST.CDS.776) or (bin20.fa_assembly.RAST.CDS.2888 and bin20.fa_assembly.RAST.CDS.2793 and bin20.fa_assembly.RAST.CDS.2188_mRNA and bin20.fa_assembly.RAST.CDS.2793_mRNA and bin20.fa_assembly.RAST.CDS.2188 and bin20.fa_assembly.RAST.CDS.2888_mRNA)
   Rhea 29374; KEGG R02088; MetaNetX MNXR102036

43. GTP diphosphohydrolase (diphosphate-forming), EC 3.6.1.19, 3.6.1.8
   H2O + GTP → PPi + 2 H+ + GMP  (cytosol)
   Genes: bin20.fa_assembly.RAST.CDS.1804 and bin20.fa_assembly.RAST.CDS.1804_mRNA
   Rhea 29394; KEGG R00426; MetaNetX MNXR102052

44. 2'-Deoxyguanosine 5'-diphosphate:oxidized-thioredoxin 2'-oxidoreductase, EC 1.17.4.1
   GDP + trdrd → H2O + dGDP + trdox  (cytosol)
   Genes: bin20.fa_assembly.RAST.CDS.3065 and bin20.fa_assembly.RAST.CDS.3038
   Rhea 28032, 28033; KEGG R02019; MetaNetX MNXR104062

45. ATP:(d)GMP phosphotransferase, EC 2.7.4.8, 2.7.4.12
   ATP + H+ + dGMP ⇌ ADP + dGDP  (cytosol)
   Genes: bin20.fa_assembly.RAST.CDS.2096_mRNA and bin20.fa_assembly.RAST.CDS.2096
   Rhea 12698, 12700; KEGG R02090; MetaNetX MNXR97320

46. ATP:dGDP phosphotransferase, EC 2.7.4.6
   ATP + dGDP ⇌ ADP + dGTP  (cytosol)
   Genes: bin20.fa_assembly.RAST.CDS.2390 and bin20.fa_assembly.RAST.CDS.2390_mRNA
   Rhea 27693, 27691; KEGG R01857; MetaNetX MNXR96118

47. 2'-Deoxyguanosine 5'-triphosphate diphosphohydrolase, EC 3.6.1.19, 3.6.1.-
   H2O + dGTP → PPi + 2 H+ + dGMP  (cytosol)
   Genes: bin20.fa_assembly.RAST.CDS.1804 and bin20.fa_assembly.RAST.CDS.1804_mRNA
   Rhea 28365; KEGG R01855; MetaNetX MNXR102049

48. 2'-Deoxyguanosine 5'-monophosphate phosphohydrolase, EC 3.1.3.5
   H2O + dGMP → Phosphate + Deoxyguanosine  (cytosol)
   Genes: (bin20.fa_assembly.RAST.CDS.776_mRNA and bin20.fa_assembly.RAST.CDS.776) or (bin20.fa_assembly.RAST.CDS.2888 and bin20.fa_assembly.RAST.CDS.2793 and bin20.fa_assembly.RAST.CDS.2188_mRNA and bin20.fa_assembly.RAST.CDS.2793_mRNA and bin20.fa_assembly.RAST.CDS.2188 and bin20.fa_assembly.RAST.CDS.2888_mRNA)
   Rhea 29382; KEGG R01968; MetaNetX MNXR102038

49. ATP:carbamate phosphotransferase, EC 2.7.2.2
   ATP + CO2 + NH3 ⇌ ADP + 2 H+ + Carbamoylphosphate  (cytosol)
   Genes: bin20.fa_assembly.RAST.CDS.1463_mRNA and bin20.fa_assembly.RAST.CDS.1463
   KEGG R00150; MetaNetX MNXR96482

50. ATP diphosphohydrolase (diphosphate-forming), EC 3.6.1.8
   H2O + ATP → PPi + AMP + 2 H+  (cytosol)
   Genes: bin20.fa_assembly.RAST.CDS.1804 and bin20.fa_assembly.RAST.CDS.1804_mRNA
   Rhea 14246, 14248; KEGG R00087; MetaNetX MNXR102054

51. ATP:dIDP phosphotransferase, EC 2.7.4.6
   ATP + dIDP ⇌ ADP + dITP  (cytosol)
   Genes: bin20.fa_assembly.RAST.CDS.2390 and bin20.fa_assembly.RAST.CDS.2390_mRNA
   Rhea 30942; KEGG R03530; MetaNetX MNXR101934

52. 2'-Deoxyinosine-5'-triphosphate pyrophosphohydrolase, EC 3.6.1.19, 3.6.1.-
   H2O + dITP → PPi + 2 H+ + dIMP  (cytosol)
   Genes: bin20.fa_assembly.RAST.CDS.262
   Rhea 28343, 28345; KEGG R03531; MetaNetX MNXR102050

53. rxn04457
   5-Hydroxy-2-oxo-4-ureido-2,5-dihydro-1H-imidazole-5-carboxylate → CO2 + (R)-Allantoin  (cytosol)
   KEGG R06605; MetaNetX MNXR110387

54. ATP hydrolysis, EC 3.6.3.55, 3.6.1.15, 3.6.3.28, 3.6.3.8, 3.6.3.7, 3.6.3.40, 3.6.3.12, 3.6.3.5, 3.6.3.9, 3.6.3.29, 3.6.3.16, 3.6.4.3, 3.6.4.10, 3.6.3.1, 3.6.3.35, 3.6.3.21, 3.6.3.26, 3.6.4.4, 3.6.3.44, 3.6.1.5, 3.6.3.27, 3.6.3.10, 3.6.4.8, 3.6.3.14, 3.6.3.24, 3.6.3.19, 3.6.3.43, 3.6.3.17, 3.6.3.47, 3.6.3.3, 3.6.3.23, 3.6.3.49, 3.6.3.18, 3.6.4.11, 3.6.3.22, 3.6.3.39, 3.6.3.2, 3.6.3.50, 3.6.3.48, 3.6.3.30, 3.6.3.52, 3.6.4.1, 3.6.4.9, 3.6.3.54, 3.6.4.6, 3.6.4.13, 3.6.3.36, 3.6.3.4, 3.6.3.25, 3.6.3.6, 3.6.3.37, 3.6.3.42, 3.6.3.41, 3.6.3.34, 3.6.3.46, 3.6.3.15, 3.6.1.8, 3.6.3.11, 3.6.1.3, 3.6.3.31, 3.6.3.32, 3.6.3.53, 3.6.3.38, 3.6.4.7, 3.6.3.51, 3.6.4.2, 3.6.4.5, 3.6.3.20, 3.6.4.12, 3.6.3.33
   ATP + H2O → ADP + Phosphate + H+  (cytosol)
   Rhea 14676, 35030; KEGG R00086, R10531; MetaNetX MNXR113862, MNXR101689

55. 2'-Deoxyadenosine 5'-diphosphate:oxidized-thioredoxin 2'-oxidoreductase, EC 1.17.4.1
   ADP + trdrd → H2O + dADP + trdox  (cytosol)
   Rhea 28036, 28037; KEGG R02017; MetaNetX MNXR104060

Genes: bin20.fa_assembly.RAST.CDS.1128, bin20.fa_assembly.RAST.CDS.1128_mRNA, bin20.fa_assembly.RAST.CDS.1750_mRNA, bin20.fa_assembly.RAST.CDS.1750, bin20.fa_assembly.RAST.CDS.1239, bin20.fa_assembly.RAST.CDS.262, bin20.fa_assembly.RAST.CDS.125, bin20.fa_assembly.RAST.CDS.1280, bin20.fa_assembly.RAST.CDS.1791_mRNA, bin20.fa_assembly.RAST.CDS.1791, bin20.fa_assembly.RAST.CDS.3077_mRNA, bin20.fa_assembly.RAST.CDS.1548_mRNA, bin20.fa_assembly.RAST.CDS.3077, bin20.fa_assembly.RAST.CDS.1548, bin20.fa_assembly.RAST.CDS.776_mRNA, bin20.fa_assembly.RAST.CDS.776, bin20.fa_assembly.RAST.CDS.2888, bin20.fa_assembly.RAST.CDS.2793, bin20.fa_assembly.RAST.CDS.2188_mRNA, bin20.fa_assembly.RAST.CDS.2793_mRNA, bin20.fa_assembly.RAST.CDS.2188, bin20.fa_assembly.RAST.CDS.2888_mRNA, bin20.fa_assembly.RAST.CDS.1931, bin20.fa_assembly.RAST.CDS.649_mRNA, bin20.fa_assembly.RAST.CDS.649, bin20.fa_assembly.RAST.CDS.2390, bin20.fa_assembly.RAST.CDS.2390_mRNA, bin20.fa_assembly.RAST.CDS.2054_mRNA, bin20.fa_assembly.RAST.CDS.2054, bin20.fa_assembly.RAST.CDS.2096_mRNA, bin20.fa_assembly.RAST.CDS.2096, bin20.fa_assembly.RAST.CDS.873, bin20.fa_assembly.RAST.CDS.873_mRNA, bin20.fa_assembly.RAST.CDS.1950, bin20.fa_assembly.RAST.CDS.478, bin20.fa_assembly.RAST.CDS.478_mRNA, bin20.fa_assembly.RAST.CDS.36_mRNA, bin20.fa_assembly.RAST.CDS.36, bin20.fa_assembly.RAST.CDS.1110_mRNA, bin20.fa_assembly.RAST.CDS.1110, bin20.fa_assembly.RAST.CDS.218, bin20.fa_assembly.RAST.CDS.1125_mRNA, bin20.fa_assembly.RAST.CDS.1125, bin20.fa_assembly.RAST.CDS.2153_mRNA, bin20.fa_assembly.RAST.CDS.2153, bin20.fa_assembly.RAST.CDS.1804, bin20.fa_assembly.RAST.CDS.1804_mRNA, bin20.fa_assembly.RAST.CDS.2661, bin20.fa_assembly.RAST.CDS.1592_mRNA, bin20.fa_assembly.RAST.CDS.1591_mRNA, bin20.fa_assembly.RAST.CDS.2661_mRNA, bin20.fa_assembly.RAST.CDS.1591, bin20.fa_assembly.RAST.CDS.1592, bin20.fa_assembly.RAST.CDS.3065, bin20.fa_assembly.RAST.CDS.3038, bin20.fa_assembly.RAST.CDS.1463_mRNA, bin20.fa_assembly.RAST.CDS.1463, bin20.fa_assembly.RAST.CDS.838_mRNA, bin20.fa_assembly.RAST.CDS.838, bin20.fa_assembly.RAST.CDS.2718_mRNA, bin20.fa_assembly.RAST.CDS.2718

Subsystem: Purine metabolism